Pyrimidine metabolism in an organism or community that the file does not name
Subsystem of B_uniformis_HM_716 (behzadk/ParaGEM), a genome-scale metabolic model of an organism or community that the file does not name. It holds 3 reactions and 3 genes.
The model file names no subsystems; reactions are grouped by the subsystem or pathway that their identifiers have in BiGG, VMH, KEGG or MetaCyc, so a group may be only a fragment of its pathway.

- DCMP + H+ + H2O <=> DUMP + Ammonium in the cytosol. DCMP deaminase (EC 3.5.4.12), encoded by EIY72715_1.
- Cytidine + ITP => CMP + H+ + IDP in the cytosol. ITP:cytidine 5'-phosphotransferase (EC 2.7.1.48), encoded by EIY82893_1.
- ITP + Uridine => H+ + IDP + UMP in the cytosol. Uridine kinase (ITP:Uridine) (EC 2.7.1.48), encoded by EIY76118_1 or EIY82893_1.